One subsystem of metacyc_16_0_correct_with_REVERSE (sthiele/pyasp), a genome-scale metabolic model of an organism or community that the file does not name: 8 reactions.
The model file names no subsystems; reactions are grouped by the subsystem or pathway that their identifiers have in BiGG, VMH, KEGG or MetaCyc, so a group may be only a fragment of its pathway.

1. L-Aspartate-4-semialdehyde:NADP+ oxidoreductase (phosphorylating)
   NADP+: C21H25N7O17P3 + phosphate: HO4P + L-aspartate-semialdehyde: C4H7NO3 <-> H+: H + NADPH: C21H26N7O17P3 + L-aspartyl-4-phosphate: C4H6NO7P  (CCO-CYTOSOL)

2. ATP:L-aspartate 4-phosphotransferase
   L-aspartate: C4H6NO4 + ATP: C10H12N5O13P3 <-> L-aspartyl-4-phosphate: C4H6NO7P + ADP: C10H12N5O10P2  (CCO-CYTOSOL)

3. meso-2,6-Diaminoheptanedioate carboxy-lyase
   H+: H + meso-diaminopimelate: C7H14N2O4 -> CO2: CO2 + L-lysine: C6H15N2O2  (CCO-CYTOSOL)

4. L-Aspartate-4-semialdehyde hydro-lyase (adding pyruvate and
   pyruvate: C3H3O3 + L-aspartate-semialdehyde: C4H7NO3 <-> H+: H + 2 H2O: H2O + (S)-2,3-dihydrodipicolinate: C7H5NO4  (CCO-CYTOSOL)

5. Succinyl-CoA:2,3,4,5-tetrahydropyridine-2,6-dicarboxylate
   H2O: H2O + (S)-2,3,4,5-tetrahydrodipicolinate: C7H7NO4 + succinyl-CoA: C25H35N7O19P3S <-> N-succinyl-2-amino-6-ketopimelate: C11H12NO8 + coenzyme A: C21H32N7O16P3S  (CCO-CYTOSOL)

6. N-Succinyl-L-2,6-diaminoheptanedioate:2-ocoglytarate
   2-oxoglutarate: C5H4O5 + N-succinyl-L,L-2,6-diaminopimelate: C11H16N2O7 <-> L-glutamate: C5H8NO4 + N-succinyl-2-amino-6-ketopimelate: C11H12NO8  (CCO-CYTOSOL)

7. N-Succinyl-LL-2,6-diaminoheptanedioate amidohydrolase
   H2O: H2O + N-succinyl-L,L-2,6-diaminopimelate: C11H16N2O7 <-> L,L-diaminopimelate: C7H14N2O4 + succinate: C4H4O4  (CCO-CYTOSOL)

8. LL-2,6-Diaminoheptanedioate 2-epimerase
   L,L-diaminopimelate: C7H14N2O4 <-> meso-diaminopimelate: C7H14N2O4  (CCO-CYTOSOL)

Subsystem: L-lysine biosynthesis I